Path2Models BMID000000140863: Glycolysis / Gluconeogenesis
Organism: Dichelobacter nodosus (strain VCS1703A)
25 reactions and 29 genes.
The model assigns no subsystems; reactions are grouped by the KEGG pathway of their KEGG reaction, so a group may be only a fragment of its pathway. Arrows are two-way because the pipeline did not curate directions.

- D-fructofuranose 1,6-bisphosphate(4-) <-> D-glyceraldehyde 3-phosphate + glycerone phosphate in the intracellular. D-fructose-1,6-bisphosphate D-glyceraldehyde-3-phosphate-lyase (glycerone-phosphate-forming) (EC 4.1.2.13), encoded by fbaA [DNO_0166] or MetaCyc_GHHS_166_MONOMER.
- H(+) + NADH(2-) + 3-phosphonato-D-glyceroyl phosphate(4-) <-> D-glyceraldehyde 3-phosphate + NAD(+) + phosphate in the intracellular. D-glyceraldehyde-3-phosphate:NAD+ oxidoreductase (phosphorylating) (EC 1.2.1.12, 1.2.1.13, 1.2.1.59), encoded by gap [DNO_0092] or MetaCyc_GHHS_92_MONOMER.
- glycerone phosphate <-> D-glyceraldehyde 3-phosphate in the intracellular. D-glyceraldehyde-3-phosphate aldose-ketose-isomerase (EC 5.3.1.1), encoded by tpiA [DNO_0814] or MetaCyc_GHHS_811_MONOMER.
- H(+) + 3-phosphonato-D-glyceroyl phosphate(4-) + NADPH <-> NADP(+) + D-glyceraldehyde 3-phosphate + phosphate in the intracellular. D-glyceraldehyde-3-phosphate:NADP+ oxidoreductase (phosphorylating) (EC 1.2.1.13, 1.2.1.59), encoded by gap [DNO_0092].
- H(+) + NADH(2-) + Enzyme N6-(lipoyl)lysine <-> dihydrolipoylprotein + NAD(+) in the intracellular. enzyme N6-(dihydrolipoyl)lysine:NAD+ oxidoreductase (EC 1.8.1.4), encoded by lpdA [DNO_1100] or DNO_RS01600 [DNO_0329] or sucB [DNO_0331] or aceE [DNO_0544] or aceF [DNO_0545].
- dihydrolipoylprotein + acetyl-CoA(4-) <-> CoA + [Dihydrolipoyllysine-residue acetyltransferase] S-acetyldihydrolipoyllysine in the intracellular. acetyl-CoA:enzyme N6-(dihydrolipoyl)lysine S-acetyltransferase (EC 2.3.1.12), encoded by aceF [DNO_0545] or aceE [DNO_0544] or lpdA [DNO_1100].
- H(+) + [Dihydrolipoyllysine-residue acetyltransferase] S-acetyldihydrolipoyllysine + Thiamine diphosphate <-> 2-Hydroxyethyl-ThPP + Enzyme N6-(lipoyl)lysine in the intracellular. R03270 (EC 1.2.4.1), encoded by aceE [DNO_0544] or aceF [DNO_0545] or lpdA [DNO_1100].
- H(+) + H(+) + pyruvate + Thiamine diphosphate <-> CO(2) + 2-Hydroxyethyl-ThPP in the intracellular. pyruvate:thiamin diphosphate acetaldehydetransferase (decarboxylating) (EC 1.2.4.1, 2.2.1.6, 4.1.1.1), encoded by aceE [DNO_0544] or aceF [DNO_0545] or lpdA [DNO_1100] or MetaCyc_GHHS_544_MONOMER.
- H(+) + CO(2) + reduced ferredoxin + acetyl-CoA(4-) <-> CoA + oxidized ferredoxin + pyruvate in the intracellular. pyruvate:ferredoxin 2-oxidoreductase (CoA-acetylating) (EC 1.2.7.-, 1.2.7.1), encoded by aceE [DNO_0544] or aceF [DNO_0545] or lpdA [DNO_1100] or pflB [DNO_1334].
- pyruvate + ATP <-> H(+) + ADP + phosphoenolpyruvate in the intracellular. ATP:pyruvate 2-O-phosphotransferase (EC 2.7.1.40), encoded by pyk [DNO_1200] or ppsA [DNO_0630] or MetaCyc_GHHS_1197_MONOMER.
- H2O + phosphoenolpyruvate <-> 2-phospho-D-glycerate in the intracellular. 2-phospho-D-glycerate hydro-lyase (phosphoenolpyruvate-forming) (EC 4.2.1.11), encoded by eno [DNO_0362] or MetaCyc_GHHS_362_MONOMER.
- 3-phospho-D-glycerate <-> 2-phospho-D-glycerate in the intracellular. 2-Phospho-D-glycerate 2,3-phosphomutase (EC 5.4.2.1, 5.4.2.4), encoded by gpmA [DNO_0706] or MetaCyc_GHHS_1341_MONOMER or MetaCyc_GHHS_706_MONOMER.
- CO(2) + ADP + phosphoenolpyruvate <-> ATP + oxaloacetate in the intracellular. ATP:oxaloacetate carboxy-lyase (transphosphorylating;phosphoenolpyruvate-forming) (EC 4.1.1.49), no gene assigned.
- H(+) + NADH(2-) + pyruvate <-> (S)-lactate + NAD(+) in the intracellular. (S)-Lactate:NAD+ oxidoreductase (EC 1.1.1.27), no gene assigned.
- H(+) + NADH(2-) + acetaldehyde <-> ethanol + NAD(+) in the intracellular. ethanol:NAD+ oxidoreductase (EC 1.1.1.1, 1.1.1.6, 1.1.1.71, 1.1.1.78), no gene assigned.
- H2O + D-fructofuranose 1,6-bisphosphate(4-) <-> beta-D-fructofuranose 6-phosphate(2-) + phosphate in the intracellular. D-Fructose-1,6-bisphosphate 1-phosphohydrolase (EC 3.1.3.11), encoded by fbp [DNO_0468] or MetaCyc_GHHS_468_MONOMER.
- beta-D-fructofuranose 6-phosphate(2-) <-> alpha-D-glucose 6-phosphate(2-) in the intracellular. alpha-D-Glucose 6-phosphate ketol-isomerase (EC 5.3.1.9), encoded by pgi [DNO_0163] or MetaCyc_GHHS_163_MONOMER.
- alpha-D-glucose 6-phosphate(2-) <-> beta-D-glucose 6-phosphate(2-) in the intracellular. alpha-D-Glucose 6-phosphate ketol-isomerase (EC 5.1.3.15, 5.3.1.9), encoded by pgi [DNO_0163].
- beta-D-fructofuranose 6-phosphate(2-) <-> beta-D-glucose 6-phosphate(2-) in the intracellular. D-glucose-6-phosphate aldose-ketose-isomerase (EC 5.3.1.9), encoded by pgi [DNO_0163] or MetaCyc_GHHS_163_MONOMER.
- H(+) + beta-D-glucose 6-phosphate(2-) + ADP <-> beta-D-glucose + ATP in the intracellular. ATP:beta-D-glucose 6-phosphotransferase (EC 2.7.1.1, 2.7.1.2), no gene assigned.
- beta-D-glucose <-> alpha-D-glucose in the intracellular. D-glucose 1-epimerase (EC 5.1.3.3), no gene assigned.
- alpha-D-glucose 6-phosphate(2-) <-> alpha-D-glucose 1-phosphate(2-) in the intracellular. alpha-D-Glucose 1-phosphate 1,6-phosphomutase (EC 5.4.2.10, 5.4.2.2, 5.4.2.5, 5.4.2.6, 5.4.2.8), encoded by MetaCyc_GHHS_904_MONOMER.
- H(+) + D-fructofuranose 1,6-bisphosphate(4-) + ADP <-> ATP + beta-D-fructofuranose 6-phosphate(2-) in the intracellular. ATP:D-fructose-6-phosphate 1-phosphotransferase (EC 2.7.1.11), encoded by fbp [DNO_0468] or MetaCyc_GHHS_583_MONOMER.
- H(+) + AMP + D-fructofuranose 1,6-bisphosphate(4-) <-> ADP + beta-D-fructofuranose 6-phosphate(2-) in the intracellular. ADP:D-fructose-6-phosphate 1-phosphotransferase (EC 2.7.1.146), encoded by fbp [DNO_0468].
- 3-phosphonato-D-glyceroyl phosphate(4-) + ADP <-> 3-phospho-D-glycerate + ATP in the intracellular. ATP:3-phospho-D-glycerate 1-phosphotransferase (EC 2.7.2.3), encoded by DNO_RS05095 [DNO_1036] or MetaCyc_GHHS_1033_MONOMER.

Genes: fbaA, MetaCyc_GHHS_166_MONOMER, aceE, aceF, lpdA, MetaCyc_GHHS_544_MONOMER, pyk, ppsA, MetaCyc_GHHS_1197_MONOMER, eno, MetaCyc_GHHS_362_MONOMER, gpmA, MetaCyc_GHHS_1341_MONOMER, MetaCyc_GHHS_706_MONOMER, gap, MetaCyc_GHHS_92_MONOMER, tpiA, MetaCyc_GHHS_811_MONOMER, fbp, MetaCyc_GHHS_468_MONOMER, pgi, MetaCyc_GHHS_163_MONOMER, DNO_RS01600, sucB, DNO_RS05095, MetaCyc_GHHS_1033_MONOMER, pflB, MetaCyc_GHHS_583_MONOMER, MetaCyc_GHHS_904_MONOMER